Streptomycin biosynthesis - Salinarchaeum sp. IM2453
KEGG pathway saim00521
Organism: Salinarchaeum sp. IM2453 (Prokaryotes > Archaea > Methanobacteriota > Salinarchaeum)
Derived from the reference map by orthology, which does not show that the pathway is active here.
Class: Metabolism > Biosynthesis of other secondary metabolites

Streptomycin is an aminocyclitol-aminoglycoside antibiotic produced by Streptomyces griseus. Streptomycin consists of aminocyclitol (streptidine), 6-deoxyhexose (streptose), and N-methyl-L-glucosamine moieties, which are formed by independent biosynthetic pathways. All of the moieties are derived from D-glucose. The streptidine moiety is synthesized via myo-inositol, which is then oxidized at C-1 and transaminated to give scyllo-inosamine. After phosphorylation, the compound is transamidinated by arginine. The same procedure is repeated at the C-3 position. The streptose moiety is made from D-glucose via a dTDP-glucose pathway. The exact biosynthetic route for the N-methyl-L-glucosamine moiety is unknown, though the biosynthetic gene cluster have been proposed.

## Reactions
- D-Glucose 1-phosphate => dTDP-glucose. dTTP + D-Glucose 1-phosphate <=> Diphosphate + dTDP-glucose (R02328, EC 2.7.7.24). Catalysed by glucose-1-phosphate thymidylyltransferase: K0C01_02425, K0C01_02450, K0C01_02875, K0C01_02960, K0C01_07810, K0C01_09320; UDP-N-acetylglucosamine diphosphorylase / glucose-1-phosphate thymidylyltransferase / UDP-N-acetylgalactosamine diphosphorylase / glucosamine-1-phosphate N-acetyltransferase / galactosamine-1-phosphate N-acetyltransferase: K0C01_03520.
- D-Glucose 1-phosphate <=> D-Glucose 6-phosphate (R08639, EC 5.4.2.2). Catalysed by phosphomannomutase / phosphoglucomutase: glmM (K0C01_04405).

## Compounds on the reference map, across all species
D-Glucose; D-Glucose 6-phosphate; D-Glucose 1-phosphate; myo-Inositol; Streptomycin; dTDP-4-dehydro-beta-L-rhamnose; 2,4,6/3,5-Pentahydroxycyclohexanone; dTDP-glucose; Streptidine 6-phosphate; Streptomycin 6-phosphate; 1-Amino-1-deoxy-scyllo-inositol; Dihydrostreptomycin 6-phosphate; 1-Amino-1-deoxy-scyllo-inositol 4-phosphate; 1-Guanidino-1-deoxy-scyllo-inositol 4-phosphate; 1D-1-Guanidino-3-amino-1,3-dideoxy-scyllo-inositol; dTDP-L-rhamnose; dTDP-L-dihydrostreptose; 1D-myo-Inositol 3-phosphate; 1-Guanidino-1-deoxy-scyllo-inositol; 1D-1-Guanidino-1-deoxy-3-dehydro-scyllo-inositol; O-(1->4)-alpha-L-Dihydrostreptosyl-streptidine 6-phosphate; NDP-N-methyl-L-glucosamine; N1-Amidinostreptamine 6-phosphate; dTDP-4-oxo-6-deoxy-D-glucose
